Path2Models BMID000000140853: Glycerophospholipid metabolism
Organism: Solibacter usitatus (strain Ellin6076)
24 reactions and 37 genes.
The model assigns no subsystems; reactions are grouped by the KEGG pathway of their KEGG reaction, so a group may be only a fragment of its pathway. Arrows are two-way because the pipeline did not curate directions.

1. CDP-diacylglycerol:L-serine 3-phosphatidyltransferase (MNXR58187_i), EC 2.7.8.8
   H(+) + CMP + 3-sn-phosphatidyl-L-serine <=> a CDP-diacylglycerol + L-serine  (intracellular)
   Genes: Acid_1718 or MetaCyc_GHSK_1740_MONOMER

2. CTP:phosphatidate cytidyltransferase (MNXR5890_i), EC 2.7.7.41
   H(+) + diphosphate(3-) + a CDP-diacylglycerol <=> H(+) + a 1,2-diacylglycerol-3-phosphate + CTP(3-)  (intracellular)
   Genes: Acid_3240 or MetaCyc_GHSK_3269_MONOMER

3. acyl-CoA:1-acyl-sn-glycerol-3-phosphate 2-O-acyltransferase (MNXR7806_i), EC 2.3.1.51
   a 1,2-diacylglycerol-3-phosphate + CoA <=> 1-acyl-sn-glycerol 3-phosphate + acyl-CoA  (intracellular)
   Genes: Acid_5411 or Acid_5659 or MetaCyc_GHSK_5452_MONOMER or MetaCyc_GHSK_5702_MONOMER

4. acyl-CoA:sn-glycerol-3-phosphate 1-O-acyltransferase (MNXR6027_i), EC 2.3.1.15
   CoA + 1-acyl-sn-glycerol 3-phosphate <=> acyl-CoA + sn-glycerol 3-phosphate(2-)  (intracellular)
   Genes: Acid_0314 or Acid_6758 or MetaCyc_GHSK_6808_MONOMER

5. Phosphatidylglycerol cholinephosphohydrolase (MNXR59313_i), EC 3.1.4.3
   H2O + sn-glycerol 3-phosphate(2-) <=> H(+) + 1,2-diacyl-sn-glycerol + sn-glycerol 3-phosphate(2-)  (intracellular)
   Genes: Acid_6235 or Acid_7328

6. Phosphatidylcholine cholinephosphohydrolase (MNXR26277_i), EC 3.1.4.3
   H(+) + choline phosphate + 1,2-diacyl-sn-glycerol <=> a 1,2-diacyl-sn-glycero-3-phosphocholine + H2O  (intracellular)
   Genes: Acid_6235 or Acid_7328 or MetaCyc_GHSK_6280_MONOMER or MetaCyc_GHSK_7379_MONOMER

7. Phosphatidylcholine phosphatidohydrolase (MNXR25497_i), EC 3.1.4.4
   H(+) + a 1,2-diacylglycerol-3-phosphate + choline <=> a 1,2-diacyl-sn-glycero-3-phosphocholine + H2O  (intracellular)

8. Phosphatidylcholine 1-acylhydrolase (MNXR56256_i), EC 3.1.1.32
   H(+) + 2-acylglycerophosphocholine + fatty acid anion <=> H(+) + a 1,2-diacyl-sn-glycero-3-phosphocholine + H2O  (intracellular)

9. Phosphatidylcholine 2-acylhydrolase (MNXR59236_i), EC 3.1.1.4
   H(+) + fatty acid anion + 1-acylglycerophosphocholine <=> H(+) + a 1,2-diacyl-sn-glycero-3-phosphocholine + H2O  (intracellular)

10. Phosphatidylethanolamine ethanolaminephosphohydrolase (MNXR56065_i), EC 3.1.4.3
   H2O + sn-glycero-3-phosphoethanolamine zwitterion <=> phosphoethanolamine + 1,2-diacyl-sn-glycerol  (intracellular)
   Genes: Acid_6235 or Acid_7328

11. ATP:1,2-diacylglycerol 3-phosphotransferase (MNXR1417_i), EC 2.7.1.107
   H(+) + a 1,2-diacylglycerol-3-phosphate + ADP <=> ATP + 1,2-diacyl-sn-glycerol  (intracellular)
   Genes: MetaCyc_GHSK_7817_MONOMER

12. sn-Glycero-3-phosphoethanolamine glycerophosphohydrolase (MNXR2803_i), EC 3.1.4.2, 3.1.4.46
   H2O + sn-glycero-3-phosphoethanolamine zwitterion <=> H(+) + ethanolamine + sn-glycerol 3-phosphate(2-)  (intracellular)
   Genes: Acid_4915 or Acid_6993

13. ethanolamine ammonia-lyase (acetaldehyde-forming) (MNXR1921_i), EC 4.3.1.7
   NH4(+) + acetaldehyde <=> ethanolamine  (intracellular)
   Genes: Acid_3823 or Acid_3824 or MetaCyc_GHSK_3856_MONOMER or MetaCyc_GHSK_3857_MONOMER

14. L-1-phosphatidylethanolamine:L-serine phosphatidyltransferase (MNXR57369_i), EC 2.7.8.29
   ethanolamine + 3-sn-phosphatidyl-L-serine <=> sn-glycero-3-phosphoethanolamine zwitterion + L-serine  (intracellular)
   Genes: Acid_1717

15. Phsophatidyl-L-serine carboxy-lyase (MNXR56304_i), EC 4.1.1.65
   H(+) + 3-sn-phosphatidyl-L-serine <=> CO(2) + sn-glycero-3-phosphoethanolamine zwitterion  (intracellular)
   Genes: Acid_1717 or MetaCyc_GHSK_1739_MONOMER

16. 2-Acyl-sn-glycero-3-phosphoethanolamine O-acyltransferase (MNXR59726_i), EC 2.3.1.40
   2-acyl-sn-glycero-3-phosphoethanolamine + acyl-[acyl-carrier protein] <=> sn-glycero-3-phosphoethanolamine zwitterion + holo-[acyl-carrier protein]  (intracellular)
   Genes: Acid_0587 or MetaCyc_GHSK_591_MONOMER

17. sn-Glycerol-3-phosphate:NAD+ 2-oxidoreductase (MNXR2438_i), EC 1.1.1.261, 1.1.1.8, 1.1.1.94
   H(+) + NADH(2-) + glycerone phosphate <=> sn-glycerol 3-phosphate(2-) + NAD(+)  (intracellular)
   Genes: Acid_0313

18. sn-Glycerol-3-phosphate:NADP+ 2-oxidoreductase (MNXR2439_i), EC 1.1.1.261, 1.1.1.94
   H(+) + NADPH + glycerone phosphate <=> NADP(+) + sn-glycerol 3-phosphate(2-)  (intracellular)
   Genes: Acid_0313 or MetaCyc_GHSK_317_MONOMER

19. sn-Glycerol-3-phosphate:(acceptor) 2-oxidoreductase (MNXR55514_i), EC 1.1.5.3, 1.1.99.5
   H(+) + sn-glycerol 3-phosphate(2-) + FAD <=> H(+) + FADH2 + glycerone phosphate  (intracellular)
   Genes: Acid_5520

20. Phosphatidylglycerophosphate phosphohydrolase (MNXR56093_i), EC 3.1.3.27
   H2O + 3-(3-sn-phosphatidyl)-sn-glycerol 1-phosphate <=> sn-glycerol 3-phosphate(2-) + phosphate  (intracellular)
   Genes: Acid_1569 or MetaCyc_GHSK_1584_MONOMER

21. sn-Glycero-3-phosphocholine glycerophosphohydrolase (MNXR2802_i), EC 3.1.4.2, 3.1.4.46
   H2O + L-alpha-glycerophosphocholine <=> H(+) + sn-glycerol 3-phosphate(2-) + choline  (intracellular)
   Genes: Acid_4915 or Acid_6993

22. CDP-diacylglycerol:sn-glycerol-3-phosphate 3-phosphatidyltransferase (MNXR1099_i), EC 2.7.8.5
   H(+) + CMP + 3-(3-sn-phosphatidyl)-sn-glycerol 1-phosphate <=> a CDP-diacylglycerol + sn-glycerol 3-phosphate(2-)  (intracellular)
   Genes: Acid_3845 or Acid_6304 or Acid_6711 or MetaCyc_GHSK_3878_MONOMER or MetaCyc_GHSK_6349_MONOMER

23. CDP-diacylglycerol:phosphatidylglycerol 3-phosphatidyltransferase (MNXR59314_i), EC 2.7.8.-, 2.7.8.5
   H(+) + CMP + a cardiolipin <=> a CDP-diacylglycerol + sn-glycerol 3-phosphate(2-)  (intracellular)
   Genes: Acid_0380

24. R07390 (MNXR56282_i), EC 2.7.8.-
   alditol + a cardiolipin <=> 2 sn-glycerol 3-phosphate(2-)  (intracellular)
   Genes: Acid_0380

Genes: Acid_1718, MetaCyc_GHSK_1740_MONOMER, Acid_5411, Acid_5659, MetaCyc_GHSK_5452_MONOMER, MetaCyc_GHSK_5702_MONOMER, Acid_0314, Acid_6758, MetaCyc_GHSK_6808_MONOMER, Acid_6235, Acid_7328, MetaCyc_GHSK_6280_MONOMER, MetaCyc_GHSK_7379_MONOMER, Acid_4915, Acid_6993, Acid_0313, MetaCyc_GHSK_317_MONOMER, Acid_5520, Acid_3823, Acid_3824, MetaCyc_GHSK_3856_MONOMER, MetaCyc_GHSK_3857_MONOMER, Acid_1569, MetaCyc_GHSK_1584_MONOMER, Acid_3240, MetaCyc_GHSK_3269_MONOMER, Acid_1717, MetaCyc_GHSK_1739_MONOMER, Acid_0587, MetaCyc_GHSK_591_MONOMER, Acid_3845, Acid_6304, Acid_6711, MetaCyc_GHSK_3878_MONOMER, MetaCyc_GHSK_6349_MONOMER, Acid_0380, MetaCyc_GHSK_7817_MONOMER